ArabidopsisCoreModel (ankueken/network_reduction_by_balanced_complexes): gluconeogenesis, glycolysis
Organism: Arabidopsis thaliana
8 reactions and 12 genes.

1. Enolase (Enol_c_f), EC 4.2.1.11
   H2O, water + Phosphoenolpyruvate => 2-Phosphoglycerate  (cytosol)
   Genes: 2* (ENOC [AT2G29560] or LOS2 [AT2G36530])

2. PGA mutase (PGAM_c_f), EC 5.4.2.1
   2-Phosphoglycerate => 3-Phosphoglycerate  (cytosol)
   Genes: AT5G04120 or AT3G50520 or iPGAM1 [AT1G09780] or iPGAM2 [AT3G08590]

3. PGA kinase (PGAK_c_f), EC 2.7.2.3
   ATP + 3-Phosphoglycerate => ADP + 3-Phospho-D-glyceroyl phosphate  (cytosol)
   Genes: PGK1 [AT3G12780] or PGK [AT1G79550]

4. PGA kinase (PGAK_c_b), EC 2.7.2.3
   ADP + 3-Phospho-D-glyceroyl phosphate => ATP + 3-Phosphoglycerate  (cytosol)
   Genes: PGK1 [AT3G12780] or PGK [AT1G79550]

5. PGA mutase (PGAM_c_b), EC 5.4.2.1
   3-Phosphoglycerate => 2-Phosphoglycerate  (cytosol)
   Genes: AT5G04120 or AT3G50520 or iPGAM1 [AT1G09780] or iPGAM2 [AT3G08590]

6. Enolase (Enol_c_b), EC 4.2.1.11
   2-Phosphoglycerate => H2O, water + Phosphoenolpyruvate  (cytosol)
   Genes: 2* (ENOC [AT2G29560] or LOS2 [AT2G36530])

7. GAP dehydrogenase (GAPDH2_c_b), EC 1.2.1.12
   NADH + 3-Phospho-D-glyceroyl phosphate => Orthophosphate + Glyceraldehyde 3-phosphate + NAD+  (cytosol)
   Genes: 4* (GAPC1 [AT3G04120] or GAPC2 [AT1G13440])

8. GAP dehydrogenase (GAPDH2_c_f), EC 1.2.1.12
   Orthophosphate + Glyceraldehyde 3-phosphate + NAD+ => NADH + 3-Phospho-D-glyceroyl phosphate  (cytosol)
   Genes: 4* (GAPC1 [AT3G04120] or GAPC2 [AT1G13440])